beta-1,4-D-mannosyl-N-acetyl-D-glucosamine degradation in an organism or community that the file does not name
Subsystem of Rectum.out.p_ctg.gfa.seq.fa.len.circular.fa.122 (ParkinsonLab/ChickenGIT_modeling), a genome-scale metabolic model of an organism or community that the file does not name. It holds 3 reactions and 2 genes.

reaction | equation | compartment | EC | gene rule | PMID
D-mannose-6-phosphate aldose-ketose-isomerase | D-mannose-6-phosphate <=> D-fructose-6-phosphate | cytosol | 5.3.1.8 | Rectum_out_p_ctg_gfa_seq_fa_len_circular_105766_106701 | -
D-Mannose 6-phosphate 1,6-phosphomutase | D-mannose-6-phosphate <=> D-Mannose1-phosphate | cytosol | 5.4.2.8, 2.7.5.7 | Rectum_out_p_ctg_gfa_seq_fa_len_circular_1775064_1773397 | -
D-mannose-6-phosphate aldose-ketose-isomerase | D-mannose-6-phosphate <=> 6-O-phosphonato-beta-D-fructofuranose | cytosol | 5.3.1.8 | Rectum_out_p_ctg_gfa_seq_fa_len_circular_105766_106701 | -